iCTH775 (maranasgroup/iCTH669): Citrate cycle (TCA cycle)
Organism: an organism or community that the file does not name
3 reactions and 4 genes.
The model file names no subsystems; reactions are grouped by the subsystem or pathway that their identifiers have in BiGG, VMH, KEGG or MetaCyc, so a group may be only a fragment of its pathway.

1. Isocitrate:NADP+ oxidoreductase (decarboxylating), EC 1.1.1.42
   Isocitrate_c + NADP_c → H plus c + NADPH_c + Oxalosuccinate_c  (cytosol)
   Genes: CLO1313_RS09840_CDS_1

2. oxalosuccinate carboxy-lyase (2-oxoglutarate-forming), EC 1.1.1.42
   H plus c + Oxalosuccinate_c → 2 Oxoglutarate c + CO2_c  (cytosol)
   Genes: CLO1313_RS09840_CDS_1

3. 2-oxoglutarate:ferredoxin oxidoreductase (decarboxylating), EC 1.2.7.3
   2 Oxoglutarate c + CoA_c + 2 Oxidizedferredoxin_c → CO2_c + 2 Reducedferredoxin_c + H plus c + Succinyl CoA c  (cytosol)
   Genes: CLO1313_RS06865_CDS_1 or CLO1313_RS06855_CDS_1 or CLO1313_RS06870_CDS_1